Folate biosynthesis in Vibrio parahaemolyticus serotype O3:K6 (strain RIMD 2210633)
Subsystem of Path2Models BMID000000141170, a genome-scale metabolic model of Vibrio parahaemolyticus serotype O3:K6 (strain RIMD 2210633). It holds 29 reactions and 31 genes.
The model assigns no subsystems; reactions are grouped by the KEGG pathway of their KEGG reaction, so a group may be only a fragment of its pathway. Arrows are two-way because the pipeline did not curate directions.

- H(+) + NADH(2-) + folate <-> dihydrofolate(2-) + NAD(+) in the intracellular. dihydrofolate:NAD+ oxidoreductase (EC 1.5.1.3), encoded by folA [VP0333].
- H(+) + NADH(2-) + dihydrofolate(2-) <-> (6S)-5,6,7,8-tetrahydrofolate + NAD(+) in the intracellular. 5,6,7,8-tetrahydrofolate:NAD+ oxidoreductase (EC 1.5.1.3), encoded by folA [VP0333].
- 2 H(+) + 2 NADH(2-) + folate <-> (6S)-5,6,7,8-tetrahydrofolate + 2 NAD(+) in the intracellular. 5,6,7,8-tetrahydrofolate:NAD+ oxidoreductase (EC 1.5.1.3), encoded by folA [VP0333].
- H(+) + dihydrofolate(2-) + NADPH <-> NADP(+) + (6S)-5,6,7,8-tetrahydrofolate in the intracellular. 5,6,7,8-tetrahydrofolate:NADP+ oxidoreductase (EC 1.5.1.3), encoded by folA [VP0333] or MetaCyc_GHK4_344_MONOMER.
- H(+) + NADPH + folate <-> dihydrofolate(2-) + NADP(+) in the intracellular. dihydrofolate:NADP+ oxidoreductase (EC 1.5.1.3), encoded by folA [VP0333].
- H(+) + dihydrofolate(2-) + ADP + phosphate <-> ATP + L-glutamate + 7,8-dihydropteroate in the intracellular. 7,8-dihydropteroate:L-glutamate ligase (ADP-forming) (EC 6.3.2.12, 6.3.2.17), encoded by folC [VP2188] or MetaCyc_GHK4_2245_MONOMER.
- 2-Amino-4-hydroxy-6-hydroxymethyl-7,8-dihydropteridine diphosphate + 4-aminobenzoate <-> diphosphate(3-) + 7,8-dihydropteroate in the intracellular. 2-amino-4-hydroxy-6-hydroxymethyl-7,8-dihydropteridine-diphosphate:4-aminobenzoate 2-amino-4-hydroxydihydropteridine-6-methenyltransferase (EC 2.5.1.15), encoded by folP [VP2462] or MetaCyc_GHK4_2521_MONOMER.
- H2O + 7,8-dihydropteroate <-> 4-aminobenzoate + 2-amino-6-(hydroxymethyl)-7,8-dihydropteridin-4-ol in the intracellular. 2-amino-4-hydroxy-6-hydroxymethyl-7,8-dihydropteridine:4-aminobenzoate 2-amino-4-hydroxydihydropteridine-6-methenyltransferase (EC 2.5.1.15), encoded by folP [VP2462].
- H(+) + 2-Amino-4-hydroxy-6-hydroxymethyl-7,8-dihydropteridine diphosphate + AMP <-> ATP + 2-amino-6-(hydroxymethyl)-7,8-dihydropteridin-4-ol in the intracellular. ATP:2-amino-4-hydroxy-6-hydroxymethyl-7,8-dihydropteridine 6'-pyrophosphotransferase (EC 2.7.6.3), encoded by folK [VP0412] or folK [VP2505] or MetaCyc_GHK4_424_MONOMER or MetaCyc_GHK4_2564_MONOMER.
- 7,8-dihydroneopterin <-> glycolaldehyde + 2-amino-6-(hydroxymethyl)-7,8-dihydropteridin-4-ol in the intracellular. 2-amino-4-hydroxy-6-(D-erythro-1,2,3-trihydroxypropyl)-7,8-dihydropteridine glycolaldehyde-lyase (EC 4.1.2.25), encoded by folB [VP0411] or MetaCyc_GHK4_423_MONOMER.
- H(+) + pyruvate + 4-aminobenzoate <-> 4-amino-4-deoxychorismate(1-) in the intracellular. 4-amino-4-deoxychorismate pyruvate-lyase (EC 4.1.3.38), encoded by pabC [VP2051] or MetaCyc_GHK4_2106_MONOMER.
- chorismate(2-) + L-glutamine zwitterion <-> 4-amino-4-deoxychorismate(1-) + L-glutamate in the intracellular. chorismate:L-glutamine aminotransferase (EC 2.6.1.85), encoded by pabB [VP1875] or VP_RS13730 [VP2798] or MetaCyc_GHK4_1830_MONOMER or MetaCyc_GHK4_1926_MONOMER or MetaCyc_GHK4_2892_MONOMER.
- Tetrahydrofolyl-[Glu](n) + ATP + L-glutamate <-> Tetrahydrofolyl-[Glu](n) + ADP + phosphate in the intracellular. Tetrahydrofolyl-[Glu](n):L-glutamate gamma-ligase (ADP-forming) (EC 6.3.2.17), encoded by folC [VP2188].
- ATP + (6S)-5,6,7,8-tetrahydrofolate + L-glutamate <-> a tetrahydrofolate-glutamate + ADP + phosphate in the intracellular. Tetrahydrofolate:L-glutamate gamma-ligase (ADP-forming) (EC 6.3.2.17), encoded by folC [VP2188].
- H2O + GTP <-> diphosphate(3-) + cyclic pyranopterin monophosphate hydrate in the intracellular. GTP 8,9-lyase (cyclic pyranopterin monophosphate-forming) (EC 4.1.99.18), encoded by moaC [VP2094] or moaA [VP2096].
- cyclic pyranopterin monophosphate hydrate + 2 a sulfur acceptor <-> Molybdopterin in the intracellular. R09395, encoded by moaE [VP2092] or moaD [VP2093].
- H2O + 7,8-dihydroneopterin 3'-triphosphate(4-) <-> H(+) + diphosphate(3-) + 7,8-dihydroneopterin 3'-phosphate(2-) in the intracellular. R04638 (EC 3.6.1.-, 3.6.1.n4), no gene assigned.
- phosphate + 7,8-dihydroneopterin <-> 7,8-dihydroneopterin 3'-phosphate(2-) + H2O in the intracellular. R04621 (EC 3.6.1.-), no gene assigned.
- 2 H(+) + 2 NADPH + folate <-> 2 NADP(+) + (6S)-5,6,7,8-tetrahydrofolate in the intracellular. 5,6,7,8-tetrahydrofolate:NADP+ oxidoreductase (EC 1.5.1.3), encoded by folA [VP0333].
- 3 H(+) + 7-cyano-7-deazaguanine + 2 NADPH <-> 7-ammoniomethyl-7-deazaguanine + 2 NADP(+) in the intracellular. 7-aminomethyl-7-carbaguanine:NADP+ oxidoreductase (EC 1.7.1.13), encoded by queF [VP0701] or MetaCyc_GHK4_720_MONOMER.
- H(+) + H2O + GTP <-> Formamidopyrimidine nucleoside triphosphate in the intracellular. GTP 8,9-hydrolase (EC 3.5.4.16), encoded by folE [VPA1169].
- H2O + Formamidopyrimidine nucleoside triphosphate <-> 2 H(+) + formate + triaminopyrimidine triphosphate in the intracellular. formamidopyrimidine nucleoside triphosphate amidohydrolase (EC 3.5.4.16), encoded by folE [VPA1169].
- H(+) + triaminopyrimidine triphosphate <-> 2,5-Diamino-6-(5'-triphosphoryl-3',4'-trihydroxy-2'-oxopentyl)- amino-4-oxopyrimidine in the intracellular. 2,5-Diaminopyrimidine nucleoside triphosphate mutase (EC 3.5.4.16), encoded by folE [VPA1169].
- H(+) + H2O + 7,8-dihydroneopterin 3'-triphosphate(4-) <-> 2,5-Diamino-6-(5'-triphosphoryl-3',4'-trihydroxy-2'-oxopentyl)- amino-4-oxopyrimidine in the intracellular. 2-Amino-4-hydroxy-6-(erythro-1,2,3-trihydroxypropyl) dihydropteridine triphosphate hydrolase (EC 3.5.4.16), encoded by folE [VPA1169].
- H(+) + H2O + 7-cyano-7-deazaguanine + ADP + phosphate <-> NH4(+) + ATP + 7-carboxy-7-deazaguanine in the intracellular. 7-carboxy-7-carbaguanine:ammonia ligase (ADP-forming) (EC 6.3.4.20), encoded by queC [VP1638].
- H(+) + 6-carboxy-5,6,7,8-tetrahydropterin <-> NH4(+) + 7-carboxy-7-deazaguanine in the intracellular. 6-carboxy-5,6,7,8-tetrahydropterin ammonia-lyase (EC 4.3.99.3), encoded by queE [VP1639].
- 3 H2O + 7,8-dihydroneopterin 3'-triphosphate(4-) <-> 2 H(+) + 3 phosphate + 7,8-dihydroneopterin in the intracellular. 2-Amino-4-hydroxy-6-(erythro-1,2,3-trihydroxypropyl) dihydropteridine triphosphate phosphohydrolase (alkaline optimum) (EC 3.1.3.1), encoded by VP_RS06125 [VP1262] or VP_RS20315 [VPA1073].
- H(+) + triphosphate(4-) + 6-pyruvoyl-5,6,7,8-tetrahydropterin <-> H(+) + 7,8-dihydroneopterin 3'-triphosphate(4-) in the intracellular. 2-amino-4-hydroxy-6-(erythro-1,2,3-trihydroxypropyl) dihydropteridine triphosphate lyase (EC 4.2.3.12), encoded by queD [VP1883] or MetaCyc_GHK4_1934_MONOMER.
- H(+) + H2O + 7,8-dihydroneopterin 3'-triphosphate(4-) <-> 2 H(+) + 6-carboxy-5,6,7,8-tetrahydropterin + triphosphate(4-) + acetaldehyde in the intracellular. 7,8-dihydroneopterin 3'-triphosphate acetaldehyde-lyase (6-carboxy-5,6,7,8-tetrahydropterin and triphosphate-forming) (EC 4.1.2.50), encoded by queD [VP1883].

Genes: folA, MetaCyc_GHK4_344_MONOMER, pabB, VP_RS13730, MetaCyc_GHK4_1830_MONOMER, MetaCyc_GHK4_1926_MONOMER, MetaCyc_GHK4_2892_MONOMER, pabC, MetaCyc_GHK4_2106_MONOMER, folC, MetaCyc_GHK4_2245_MONOMER, folP, MetaCyc_GHK4_2521_MONOMER, folK, MetaCyc_GHK4_424_MONOMER, MetaCyc_GHK4_2564_MONOMER, folB, MetaCyc_GHK4_423_MONOMER, folE, VP_RS06125, VP_RS20315, queD, MetaCyc_GHK4_1934_MONOMER, moaC, moaA, moaE, moaD, queE, queC, queF, MetaCyc_GHK4_720_MONOMER